One subsystem of Path2Models BMID000000141330, a genome-scale metabolic model of Aromatoleum aromaticum (strain EbN1): 16 reactions and 26 genes.
The model assigns no subsystems; reactions are grouped by the KEGG pathway of their KEGG reaction, so a group may be only a fragment of its pathway. Arrows are two-way because the pipeline did not curate directions.

1. ATP:L-aspartate 4-phosphotransferase, EC 2.7.2.4
   ATP + L-aspartate(1-) <=> 4-phosphonato-L-aspartic acid(2-) + ADP  (intracellular)
   Genes: ebA637 or MetaCyc_GJTA_335_MONOMER

2. L-Aspartate-4-semialdehyde:NADP+ oxidoreductase (phosphorylating), EC 1.2.1.11
   H(+) + 4-phosphonato-L-aspartic acid(2-) + NADPH <=> L-aspartate 4-semialdehyde + NADP(+) + phosphate  (intracellular)
   Genes: ebA4761 or MetaCyc_GJTA_2733_MONOMER

3. L-Homoserine:NAD+ oxidoreductase, EC 1.1.1.3
   H(+) + NADH(2-) + L-aspartate 4-semialdehyde <=> L-homoserine zwitterion + NAD(+)  (intracellular)
   Genes: ebA4952

4. L-homoserine:NADP+ oxidoreductase, EC 1.1.1.3
   H(+) + L-aspartate 4-semialdehyde + NADPH <=> L-homoserine zwitterion + NADP(+)  (intracellular)
   Genes: ebA4952 or MetaCyc_GJTA_2857_MONOMER

5. 2,3,4,5-Tetrahydrodipicolinate:NADP+ oxidoreductase, EC 1.3.1.26
   H(+) + NADPH + (S)-2,3-dihydrodipicolinate <=> (S)-2,3,4,5-tetrahydrodipicolinate(2-) + NADP(+)  (intracellular)
   Genes: ebA4812

6. 2,3,4,5-Tetrahydrodipicolinate:NAD+ oxidoreductase, EC 1.3.1.26
   H(+) + NADH(2-) + (S)-2,3-dihydrodipicolinate <=> (S)-2,3,4,5-tetrahydrodipicolinate(2-) + NAD(+)  (intracellular)
   Genes: ebA4812

7. Succinyl-CoA:2,3,4,5-tetrahydropyridine-2,6-dicarboxylate N-succinyltransferase, EC 2.3.1.117
   H2O + (S)-2,3,4,5-tetrahydrodipicolinate(2-) + succinyl-CoA(5-) <=> CoA + L-2-succinylamino-6-oxoheptanedioate(3-)  (intracellular)
   Genes: ebA6386

8. N-Succinyl-L-2,6-diaminoheptanedioate:2-oxoglutarate amino-transferase, EC 2.6.1.17
   L-2-succinylamino-6-oxoheptanedioate(3-) + L-glutamate <=> N-(3-carboxylatopropionyl)-LL-2,6-diaminopimelate(2-) + 2-oxoglutarate  (intracellular)
   Genes: ebA6385 or MetaCyc_GJTA_3701_MONOMER

9. N-Succinyl-LL-2,6-diaminoheptanedioate amidohydrolase, EC 3.5.1.18
   succinate(2-) + (2S,6S)-2,6-diaminopimelic acid dizwitterion <=> N-(3-carboxylatopropionyl)-LL-2,6-diaminopimelate(2-) + H2O  (intracellular)
   Genes: ebA6388 or MetaCyc_GJTA_3704_MONOMER

10. R04336, EC 3.5.99.-
   H(+) + H2O + (S)-2,3,4,5-tetrahydrodipicolinate(2-) <=> (S)-2-amino-6-oxopimelate  (intracellular)

11. L-aspartate-4-semialdehyde hydro-lyase [adding pyruvate and cyclizing; (2S,4S)-4-hydroxy-2,3,4,5-tetrahydrodipicolinate-forming], EC 4.3.3.-, 4.3.3.7
   pyruvate + L-aspartate 4-semialdehyde <=> H(+) + H2O + (4S)-4-hydroxy-2,3,4,5-tetrahydro-(2S)-dipicolinate  (intracellular)
   Genes: ebA774 or MetaCyc_GJTA_406_MONOMER

12. UDP-N-acetylmuramoyl-L-alanyl-D-glutamyl-meso-2,6-diaminoheptanedioate:D-alanyl-D-alanine ligase(ADP-forming), EC 6.3.2.10, 6.3.2.15
   H(+) + UDP-N-acetylmuramoyl-L-alanyl-D-glutamyl-6-carboxy-L-lysyl-D-alanyl-D-alanine + ADP + phosphate <=> UDP-N-acetylmuramoyl-L-alanyl-D-gamma-glutamyl-meso-2,6-diaminoheptanedioate(4-) + ATP + D-alanyl-D-alanine  (intracellular)
   Genes: ebA1449 or MetaCyc_GJTA_815_MONOMER

13. UDP-N-acetylmuramoyl-L-alanyl-D-glutamate:(L)-meso-2,6-diaminoheptanedioate gamma-ligase (ADP-forming), EC 6.3.2.13
   H(+) + UDP-N-acetylmuramoyl-L-alanyl-D-gamma-glutamyl-meso-2,6-diaminoheptanedioate(4-) + ADP + phosphate <=> ATP + meso-2,6-diaminopimelic acid dizwitterion + UDP-N-acetylmuramoyl-L-alanyl-D-glutamate(4-)  (intracellular)
   Genes: ebA1450 or MetaCyc_GJTA_816_MONOMER

14. LL-2,6-Diaminoheptanedioate 2-epimerase, EC 5.1.1.7
   (2S,6S)-2,6-diaminopimelic acid dizwitterion <=> meso-2,6-diaminopimelic acid dizwitterion  (intracellular)
   Genes: ebA3950 or MetaCyc_GJTA_2257_MONOMER

15. meso-2,6-diaminoheptanedioate carboxy-lyase (L-lysine-forming), EC 4.1.1.20
   H(+) + meso-2,6-diaminopimelic acid dizwitterion <=> CO(2) + L-lysinium(1+)  (intracellular)
   Genes: ebA2271 or ebA4296 or MetaCyc_GJTA_1272_MONOMER or MetaCyc_GJTA_2456_MONOMER

16. 2-Hydroxybutane-1,2,4-tricarboxylate hydro-lyase, EC 4.2.1.114, 4.2.1.36, 4.2.1.79
   H2O + but-1-ene-1,2,4-tricarboxylate <=> (2R)-homocitrate  (intracellular)
   Genes: ebA5264 or ebA6773

Subsystem: Lysine biosynthesis